AGORA2 Staphylococcus aureus subsp aureus 21331: Arginine and proline metabolism
Organism: Staphylococcus aureus subsp aureus 21331
24 reactions and 25 genes.

1. 5-deoxyadenosine nuclosidase (5DOAN)
   5-Deoxyadenosine + H2O → 5-deoxyribose + Adenine  (cytosol)

2. acetylornithine transaminase (ACOTA), EC 2.6.1.11
   N(2)-acetyl-L-ornithine + 2-Oxoglutarate ⇌ 2-acetamido-5-oxopentanoate + L-glutamate  (cytosol)
   Genes: 904766.3.1564_7.peg

3. ornithine transacetylase (ORNTAC), EC 2.3.1.35
   N(2)-acetyl-L-ornithine + L-glutamate ⇌ N-acetyl-L-glutamate(2-) + Ornithine  (cytosol)
   Genes: 904766.3.7_17.peg

4. acetylglutamate kinase (ACGK), EC 2.7.2.8
   N-acetyl-L-glutamate(2-) + ATP → N-acetyl-L-gamma-glutamyl phosphate(3-) + ADP  (cytosol)
   Genes: 904766.3.1565_19_1.peg

5. ornithine transaminase (ORNTA), EC 2.6.1.13
   2-Oxoglutarate + Ornithine → L-Glutamate 5-semialdehyde + L-glutamate  (cytosol)
   Genes: SA21331_RS11850

6. Adenosylmethionine Decarboxylase (ADMDC), EC 4.1.1.50
   S-Adenosyl-L-methionine + H+ → S-Adenosylmethioninamine + CO2  (cytosol)

7. allophanate hydrolase (ALPHNH), EC 3.5.1.54
   Allophanate + H2O + 3 H+ → 2 CO2 + 2 Ammonium  (cytosol)
   Genes: (SA21331_RS04490 or SA21331_RS06905) and (SA21331_RS04485 or SA21331_RS06900)

8. amidase (AMID), EC 3.5.1.4
   4-Guanidinobutanamide + H2O → 4-Guanidinobutanoate + Ammonium  (cytosol)
   Genes: SA21331_RS04000

9. amidase (AMID2), EC 3.5.1.4
   H2O + 2-Phenylacetamide → Ammonium + phenylacetate  (cytosol)
   Genes: SA21331_RS04000

10. amidase (AMID4), EC 3.5.1.4
   Acetamide + H2O → Acetate + Ammonium  (cytosol)
   Genes: SA21331_RS04000

11. amidase (AMID5), EC 3.5.1.4
   Acrylamide + H2O → acrylate + Ammonium  (cytosol)
   Genes: SA21331_RS04000

12. Arginine deiminase (ARGDA), EC 3.5.3.6
   L-arginine + H2O → L-citrulline + Ammonium  (cytosol)
   Genes: SA21331_RS08910

13. arginine decarboxylase (ARGDC), EC 4.1.1.19
   L-arginine + H+ → agmatinium(2+) + CO2  (cytosol)
   Genes: SA21331_RS10160

14. agmatinase (AGMT), EC 3.5.3.11
   agmatinium(2+) + H2O → Putrescine + Urea  (cytosol)

15. urease (UREA), EC 3.5.1.5
   H2O + 2 H+ + Urea → CO2 + 2 Ammonium  (cytosol)
   Genes: (SA21331_RS11150 and SA21331_RS11145 and SA21331_RS11140) or (SA21331_RS11155 and SA21331_RS11160 and SA21331_RS11170 and SA21331_RS11165)

16. Carbamate kinase (CBMKr), EC 2.7.2.2
   ATP + CO2 + Ammonium ⇌ ADP + Carbamoyl phosphate + 2 H+  (cytosol)
   Genes: SA21331_RS05610 or SA21331_RS08925

17. L-Erythro-4-Hydroxyglutamate:2-Oxoglutarate Aminotransferase (EHGLAT), EC 2.6.1.1
   2-Oxoglutarate + erythro-4-hydroxy-L-glutamate(1-) → 4-hydroxy-2-oxoglutarate(2-) + L-glutamate  (cytosol)
   Genes: SA21331_RS14085

18. methylthioadenosine nucleosidase (MTAN), EC 3.2.2.16
   5-Methylthioadenosine + H2O → 5-Methylthio-D-ribose + Adenine  (cytosol)
   Genes: SA21331_RS06860 and SA21331_RS06860

19. Nitric Oxide Synthase (Intermediate Forming) (NOS1), EC 1.14.13.39
   L-arginine + H+ + NADPH + O2 → H2O + NADP+ + N-(omega)-Hydroxyarginine  (cytosol)
   Genes: SA21331_RS13980

20. N-(omega)-Hydroxyarginine,NADPH:oxygen oxidoreductase (nitric-oxide-forming) (NWHARGOX), EC 1.14.13.165
   NADPH + 2 N-(omega)-Hydroxyarginine + 2 O2 → 2 L-citrulline + 2 H2O + H+ + NADP+ + 2 Nitric oxide  (cytosol)
   Genes: SA21331_RS13980

21. L-ProlineNADP+ 5-oxidoreductase (P5CRyr), EC 1.5.1.2
   NADP+ + L-proline ⇌ 1-Pyrroline-5-carboxylate + 2 H+ + NADPH  (cytosol)
   Genes: SA21331_RS06395

22. L-ProlineNAD+ 5-Oxidoreductase (PRO1x), EC 1.5.1.2, 1.5.99.8
   NAD+ + L-proline → 1-Pyrroline-5-carboxylate + 2 H+ + NADH  (cytosol)
   Genes: SA21331_RS06395

23. Proline Dehydrogenase (PROD2), EC 1.5.-.-, 1.5.99.8
   FAD + L-proline → 1-Pyrroline-5-carboxylate + FADH2 + H+  (cytosol)
   Genes: SA21331_RS07630

24. Proline dehydrogenase (trans-4-Hydroxy-L-proline) (PROD3), EC 1.5.99.8
   trans-4-hydroxy-L-proline + FAD ⇌ L-1-Pyrroline-3-hydroxy-5-carboxylate + FADH2 + H+  (cytosol)
   Genes: SA21331_RS07630